Phenylalanine metabolism in Bacillus atrophaeus BACI051 N
Subsystem of AGORA2 Bacillus atrophaeus BACI051 N, a genome-scale metabolic model of Bacillus atrophaeus BACI051 N, version 2.01. It holds 14 reactions and 29 genes.

1. 3-deoxy-D-arabino-heptulosonate 7-phosphate synthetase (DDPA), EC 4.1.2.15
   D-Erythrose 4-phosphate + H2O + Phosphoenolpyruvate -> 2-Dehydro-3-deoxy-D-arabino-heptonate 7-phosphate + phosphate  (cytosol)
   Genes: unknown gene and BAC51N_RS20300 and unknown gene

2. 3-dehydroquinate synthase (DHQS), EC 4.2.3.4
   2-Dehydro-3-deoxy-D-arabino-heptonate 7-phosphate -> 3-Dehydroquinate + phosphate  (cytosol)
   Genes: WP_004429763.1 or BAC51N_RS18905

3. 3-dehydroquinate dehydratase, irreversible (DHQTi), EC 4.2.1.10
   3-Dehydroquinate -> 3-Dehydroshikimate + H2O  (cytosol)
   Genes: (BAC51N_RS08360 or BAC51N_RS00175) or BAC51N_RS16325

4. shikimate dehydrogenase (SHK3Dr), EC 1.1.1.25
   3-Dehydroshikimate + H+ + NADPH <-> NADP+ + Shikimate  (cytosol)
   Genes: BAC51N_RS15740 or BAC51N_RS00170 or (WP_003325383.1 or WP_003328643.1)

5. shikimate kinase (SHKK), EC 2.7.1.71
   ATP + Shikimate -> ADP + H+ + Shikimate 5-phosphate  (cytosol)
   Genes: 876283.3.1031_1.peg

6. 3-phosphoshikimate 1-carboxyvinyltransferase (PSCVT), EC 2.5.1.19
   Phosphoenolpyruvate + Shikimate 5-phosphate <-> 5-O-(1-Carboxyvinyl)-3-phosphoshikimate + phosphate  (cytosol)
   Genes: 876283.3.3966_6.peg

7. chorismate synthase (CHORS), EC 4.2.3.5
   5-O-(1-Carboxyvinyl)-3-phosphoshikimate -> chorismate + phosphate  (cytosol)
   Genes: 876283.3.3955_9.peg

8. chorismate mutase (CHORM), EC 5.4.99.5
   chorismate -> Prephenate  (cytosol)
   Genes: 876283.3.3957_11.peg or 876283.3.4249_10.peg

9. L-arogenate:2-oxoglutarate aminotransferase (LARGNAT), EC 2.6.1.57
   L-Arogenate + Oxaloacetate <-> L-aspartate + Prephenate  (cytosol)
   Genes: 876283.3.178_21.peg or 876283.3.2397_21.peg or 876283.3.2551_21.peg or 876283.3.3048_21.peg or 876283.3.3130_21.peg or 876283.3.3964_17_20.peg or 876283.3.3964_17_20.peg or 876283.3.3991_21.peg or 876283.3.587_21.peg or 876283.3.588_21.peg

10. prephenate dehydratase (PPNDH), EC 4.2.1.51
   H+ + Prephenate -> CO2 + H2O + keto-phenylpyruvate  (cytosol)
   Genes: 876283.3.4098_13.peg

11. D-Phenylalanine:2-oxoglutarate aminotransferase (PHEAT)
   2-Oxoglutarate + D-Phenylalanine <-> D-Glutamate + keto-phenylpyruvate  (cytosol)
   Genes: WP_003327785.1

12. Phenylalanine Transaminase (PHETA1), EC 2.6.1.1, 2.6.1.42, 2.6.1.5, 2.6.1.57, 2.6.1.58, 2.6.1.9
   2-Oxoglutarate + L-phenylalanine <-> L-glutamate + keto-phenylpyruvate  (cytosol)
   Genes: 876283.3.178_21.peg or 876283.3.2397_21.peg or 876283.3.2551_21.peg or 876283.3.3048_21.peg or 876283.3.3130_21.peg or 876283.3.3964_17_20.peg or 876283.3.3964_17_20.peg or 876283.3.3991_21.peg or 876283.3.587_21.peg or 876283.3.588_21.peg

13. 3,4-dihydroxy-L-phenylalanine:oxygen oxidoreductase (deaminating) (DHLPHEOR)
   2 L-dopa <-> 2 3-(4-hydroxyphenyl)pyruvate + 2 Ammonium  (cytosol)
   Genes: WP_003327203.1

14. L-Phenylalanine ammonia-lyase (PhAL)
   L-phenylalanine <-> trans-Cinnamate + Ammonium  (cytosol)
   Genes: WP_003326245.1 or BAC51N_RS08530

Genes: 876283.3.3957_11.peg, 876283.3.4249_10.peg, 876283.3.3955_9.peg, BAC51N_RS20300, WP_003327203.1, WP_004429763.1, BAC51N_RS18905, BAC51N_RS08360, BAC51N_RS00175, BAC51N_RS16325, 876283.3.178_21.peg, 876283.3.2397_21.peg, 876283.3.2551_21.peg, 876283.3.3048_21.peg, 876283.3.3130_21.peg, 876283.3.3964_17_20.peg, 876283.3.3991_21.peg, 876283.3.587_21.peg, 876283.3.588_21.peg, WP_003327785.1, 876283.3.4098_13.peg, 876283.3.3966_6.peg, WP_003326245.1, BAC51N_RS08530, BAC51N_RS15740, BAC51N_RS00170, WP_003325383.1, WP_003328643.1, 876283.3.1031_1.peg